Reactions with no subsystem in an organism or community that the file does not name (part 1 of 2)
Subsystem of filtered-Reactions.tbl (DriesClose/Validation-PaRMMoSaHN), a genome-scale metabolic model of an organism or community that the file does not name. It holds 389 reactions and 116 genes.

1. ATP phosphohydrolase (polar-amino-acid-importing), EC 3.6.3.21
   H2O [cytosol] + ATP [cytosol] + L-Glutamate [extracellular space] → H+ [cytosol] + ADP [cytosol] + Phosphate [cytosol] + L-Glutamate [cytosol]
   Genes: OCPOBL_03790

2. GLUt2
   L-Glutamate [extracellular space] + H+ [extracellular space] ⇌ H+ [cytosol] + L-Glutamate [cytosol]
   Genes: OCPOBL_21555 or OCPOBL_26925

3. Na+/glutamate symport
   L-Glutamate [extracellular space] + Na+ [extracellular space] ⇌ L-Glutamate [cytosol] + Na+ [cytosol]
   Genes: OCPOBL_21555 or OCPOBL_26925

4. Bacterial Gram-positive biomass reaction
   0.0051655 TPP + 36.5027 H2O + 41.3099 ATP + 0.0051655 NAD + 0.302882 L-Glutamate + 0.302882 L-Glutamine + 0.0051655 NADP + 0.0434227 UTP + 0.131708 L-Methionine + 0.0051655 S-Adenosyl-L-methionine + 0.0051655 CoA + 0.25153 L-Serine + 0.310489 L-Alanine + 0.065235 GTP + 0.172124 L-Aspartate + 0.37563 L-Lysine + 0.172124 L-Asparagine + 0.224427 L-Arginine + 0.0401912 CTP + 0.063239 L-Tryptophan + 0.204457 L-Phenylalanine + 0.128855 L-Tyrosine + 0.0660919 L-Cysteine + 0.475006 Glycine + 0.0051655 Tetrahydrofolate + 0.0051655 10-Formyltetrahydrofolate + 0.216819 L-Threonine + 0.403208 L-Leucine + 0.0142772 dATP + 0.0051655 Putrescine + 0.0950963 L-Histidine + 0.0051655 FAD + 0.357086 L-Valine + 0.0277901 dGTP + 0.0051655 Spermidine + 0.0142772 TTP + 0.313818 L-Isoleucine + 0.0277901 dCTP + 0.00729445 Co2+ + 0.00189232 Bactoprenyl diphosphate + 0.0051655 Pyridoxal phosphate + 0.0051655 Heme + 0.00729445 Mn2+ + 0.00729445 Zn2+ + 0.00729445 Sulfate + 0.186864 L-Proline + 0.00729445 fe3 + 0.0051655 ACP + 0.00729445 Ca2+ + 0.00729445 Cu2+ + 0.00729445 Fe2+ + 0.00729445 K+ + 0.0051655 GSH + 0.00729445 Cl- + 0.00729445 Mg + 0.0051655 5-Methyltetrahydrofolate + 0.0051655 Riboflavin + 0.0051655 Calomide + 0.0051655 Siroheme + 0.00868943 Phosphatidylglycerol dioctadecanoyl + 0.00868943 Stearoylcardiolipin (B. subtilis) + 0.00868943 Diisoheptadecanoylphosphatidylglycerol + 0.00868943 Isoheptadecanoylcardiolipin (B. subtilis) + 0.00868943 Dianteisoheptadecanoylphosphatidylglycerol + 0.00868943 Anteisoheptadecanoylcardiolipin (B. subtilis) + 0.00868943 phosphatidylethanolamine dioctadecanoyl + 0.00868943 Dianteisoheptadecanoylphosphatidylethanolamine + 0.00868943 Diisoheptadecanoylphosphatidylethanolamine + 0.00189232 tcam + 0.00189232 Peptidoglycan polymer (n subunits) + 0.00189232 glycerol teichoic acid (n=45), linked, unsubstituted + 0.00189232 glycerol teichoic acid (n=45), linked, D-ala substituted + 0.00189232 glycerol teichoic acid (n=45), linked, glucose substituted + 0.00189232 Stearoyllipoteichoic acid (n=24), linked, unsubstituted + 0.00189232 Isoheptadecanoyllipoteichoic acid (n=24), linked, unsubstituted + 0.00189232 Anteisoheptadecanoyllipoteichoic acid (n=24), linked, unsubstituted + 0.00189232 Stearoyllipoteichoic acid (n=24), linked, glucose substituted + 0.00189232 Isoheptadecanoyllipoteichoic acid (n=24), linked, glucose substituted + 0.00189232 Anteisoheptadecanoyllipoteichoic acid (n=24), linked, glucose substituted + 0.00189232 Stearoyllipoteichoic acid (n=24), linked, N-acetyl-D-glucosamine + 0.00189232 Isoheptadecanoyllipoteichoic acid (n=24), linked, N-acetyl-D-glucosamine + 0.00189232 Anteisoheptadecanoyllipoteichoic acid (n=24), linked, N-acetyl-D-glucosamine + 0.00189232 Stearoyllipoteichoic acid (n=24), linked, D-alanine substituted + 0.00189232 Isoheptadecanoyllipoteichoic acid (n=24), linked, D-alanine substituted + 0.00189232 Anteisoheptadecanoyllipoteichoic acid (n=24), linked, D-alanine substituted → 41.257 H+ + 41.257 ADP + 41.2497 Phosphate + 0.285899 PPi + 0.0051655 Dimethylbenzimidazole + 0.0051655 apo-ACP + 0.0051655 Cobinamide + 0.00756929 Peptidoglycan polymer (n-1 subunits) + Biomass  (cytosol)

5. ATP:cobinamide Cobeta-adenosyltransferase, EC 2.5.1.17
   ATP + Cobinamide ⇌ Triphosphate + Adenosyl cobinamide  (cytosol)

6. Adenosyl cobinamide kinase, EC 2.7.1.156
   ATP + Adenosyl cobinamide → H+ + ADP + Adenosyl cobinamide phosphate  (cytosol)

7. Adenosyl cobinamide phosphate guanyltransferase, EC 2.7.7.62
   GTP + Adenosyl cobinamide phosphate ⇌ PPi + Adenosylcobinamide-GDP  (cytosol)

8. Adenosylcobalamin 5'-phosphate synthase, EC 2.7.8.26
   alpha-Ribazole + Adenosylcobinamide-GDP ⇌ H+ + GMP + Calomide  (cytosol)

9. ATP:GMP phosphotransferase, EC 2.7.4.8
   H+ + ATP + GMP ⇌ ADP + GDP  (cytosol)

10. CoA:apo-[acyl-carrier-protein] pantetheinephosphotransferase, EC 2.7.8.-, 2.7.8.7
   CoA + apo-ACP ⇌ H+ + ACP + Adenosine 3-5-bisphosphate  (cytosol)

11. Adenosine 3',5'-bisphosphate 3'-phosphohydrolase, EC 3.1.3.7
   H2O + Adenosine 3-5-bisphosphate → Phosphate + AMP  (cytosol)

12. Teichoic acid (unsubstituted) export, EC 3.6.3.40
   Peptidoglycan polymer (n-1 subunits) + Prenol-45n teichoic acid ⇌ H+ + Undecaprenylphosphate + glycerol teichoic acid (n=45), linked, unsubstituted  (cytosol)

13. UDP-N-acetyl-D-glucosamine:undecaprenyl-phosphate N-acetyl-D-glucosamine phosphotransferase, EC 2.7.8.33
   UDP-N-acetylglucosamine + Undecaprenylphosphate ⇌ UMP + Undecaprenyl diphospho N-acetyl-glucosamine  (cytosol)

14. ATP:UMP phosphotransferase, EC 2.7.4.14, 2.7.4.22, 2.7.4.4
   H+ + ATP + UMP ⇌ ADP + UDP  (cytosol)

15. Uridine 5'-monophosphate phosphohydrolase, EC 3.1.3.5
   H2O + UMP → Phosphate + Uridine  (cytosol)

16. TECA4S
   H2O + 30 UDP-glucose + 30 UDP-N-acetyl-D-galactosamine ⇌ 30 H+ + 30 UDP + 30 UMP + tcam  (cytosol)

17. UDP-N-acetyl-D-mannosamine:N-acetyl-beta-D-glucosaminyldiphosphoundecaprenol beta-1,4-N-acetylmannosaminyltransferase, EC 2.4.1.187
   UDP-N-acetyl-D-mannosamine + Undecaprenyl diphospho N-acetyl-glucosamine ⇌ UDP + N-Acetyl-beta-D-mannosaminyl-1,4-N-acetyl-D- glucosaminyldiphosphoundecaprenol  (cytosol)

18. CDP-glycerol:poly(glycerophosphate) glycerophosphotransferase, EC 2.7.8.12
   45 CDPglycerol + N-Acetyl-beta-D-mannosaminyl-1,4-N-acetyl-D- glucosaminyldiphosphoundecaprenol ⇌ 45 H+ + 45 CMP + Prenol-45n teichoic acid  (cytosol)

19. D-alanine-poly(phosphoribitol) ligase, EC 6.1.1.13
   45 ATP + 45 D-Alanine + Prenol-45n teichoic acid → 90 H+ + 45 AMP + 45 PPi + Prenol-45n teichoic acid-alanine substituted  (cytosol)

20. Teichoic acid (D-alanine substituted) export, EC 3.6.3.40
   Peptidoglycan polymer (n-1 subunits) + Prenol-45n teichoic acid-alanine substituted ⇌ H+ + Undecaprenylphosphate + glycerol teichoic acid (n=45), linked, D-ala substituted  (cytosol)

21. Teichoic acid (glucose substituted) export, EC 3.6.3.40
   Peptidoglycan polymer (n-1 subunits) + Prenol-45n teichoic acid-glucose substituted ⇌ H+ + Undecaprenylphosphate + glycerol teichoic acid (n=45), linked, glucose substituted  (cytosol)

22. Poly(glycerol-phosphate) alpha-glucosyltransferase, EC 2.4.1.52
   45 UDP-glucose + Prenol-45n teichoic acid ⇌ 45 UDP + Prenol-45n teichoic acid-glucose substituted  (cytosol)

23. Peptidoglycan subunit synthesis
   Undecaprenyl-diphospho-N-acetylmuramoyl--N-acetylglucosamine-L-ala-D-glu-meso-2-6-diaminopimeloyl-D-ala-D-ala + Peptidoglycan polymer (n-1 subunits) ⇌ Bactoprenyl diphosphate + Peptidoglycan polymer (n subunits)  (cytosol)

24. beta-alanine:2-oxoglutarate aminotransferase, EC 2.6.1.19, 2.6.1.55
   2-Oxoglutarate + beta-Alanine ⇌ L-Glutamate + 3-Oxopropanoate  (cytosol)

25. D-Glucose-ABC transport, EC 7.5.2.-
   H2O [cytosol] + ATP [cytosol] + D-Glucose [extracellular space] → H+ [cytosol] + D-Glucose [cytosol] + ADP [cytosol] + Phosphate [cytosol]
   Genes: OCPOBL_00525 or OCPOBL_10250 or OCPOBL_16585 or OCPOBL_25915

26. ABC-type manganese permease complex, EC 3.6.3.35, 3.A.1.15.-, 7.2.2.c
   H2O [cytosol] + ATP [cytosol] + Mn2+ [extracellular space] → H+ [cytosol] + ADP [cytosol] + Phosphate [cytosol] + Mn2+ [cytosol]
   Genes: OCPOBL_21770

27. ATP phosphohydrolase (polar-amino-acid-importing), EC 3.6.3.21
   H2O [cytosol] + ATP [cytosol] + L-Aspartate [extracellular space] → H+ [cytosol] + ADP [cytosol] + Phosphate [cytosol] + L-Aspartate [cytosol]
   Genes: OCPOBL_03790

28. Aspartate-H+ symport
   L-Aspartate [extracellular space] + H+ [extracellular space] ⇌ H+ [cytosol] + L-Aspartate [cytosol]
   Genes: OCPOBL_23975 or OCPOBL_26925

29. sulfate-transporting ATPase, EC 3.6.3.25
   H2O [cytosol] + ATP [cytosol] + Sulfate [extracellular space] → H+ [cytosol] + ADP [cytosol] + Phosphate [cytosol] + Sulfate [cytosol]
   Genes: OCPOBL_04110 or OCPOBL_07145 or OCPOBL_28795

30. sulfate transport in via proton symport, EC 2.A.53.-.-
   Sulfate [extracellular space] + 2 H+ [extracellular space] ⇌ 2 H+ [cytosol] + Sulfate [cytosol]
   Genes: OCPOBL_06465 or OCPOBL_11165

31. sulfate transport via sodium symport
   Sulfate [extracellular space] + 2 Na+ [extracellular space] ⇌ Sulfate [cytosol] + 2 Na+ [cytosol]
   Genes: OCPOBL_06465 or OCPOBL_11165

32. Urea-ABC transport
   H2O [cytosol] + ATP [cytosol] + Urea [extracellular space] → H+ [cytosol] + ADP [cytosol] + Phosphate [cytosol] + Urea [cytosol]
   Genes: OCPOBL_16840

33. Urea transport via facilitate diffusion
   Urea [extracellular space] ⇌ Urea [cytosol]

34. choline transport via ABC system
   H2O [cytosol] + ATP [cytosol] + Choline [extracellular space] → H+ [cytosol] + ADP [cytosol] + Phosphate [cytosol] + Choline [cytosol]
   Genes: OCPOBL_03435 or OCPOBL_04725 or OCPOBL_16585 or OCPOBL_28795

35. choline transport via proton symport (periplasm)
   Choline [extracellular space] + H+ [extracellular space] ⇌ H+ [cytosol] + Choline [cytosol]
   Genes: OCPOBL_28285

36. transport of choline [extraorganism-cytosol](secondary symport)
   H+ [extracellular space] + Choline [periplasm] ⇌ H+ [cytosol] + Choline [cytosol]
   Genes: OCPOBL_28285

37. nonpolar-amino-acid-transporting ATPase, EC 3.6.3.22
   H2O [cytosol] + ATP [cytosol] + L-Leucine [extracellular space] → H+ [cytosol] + ADP [cytosol] + Phosphate [cytosol] + L-Leucine [cytosol]
   Genes: OCPOBL_16820

38. D-galactose transport via ABC system
   H2O [cytosol] + ATP [cytosol] + Galactose [extracellular space] → H+ [cytosol] + ADP [cytosol] + Phosphate [cytosol] + Galactose [cytosol]
   Genes: OCPOBL_00525 or OCPOBL_10250 or OCPOBL_16585

39. D-galactose transport in via proton symport
   Galactose [extracellular space] + H+ [extracellular space] ⇌ H+ [cytosol] + Galactose [cytosol]
   Genes: OCPOBL_19810

40. putrescine transport via ABC system, EC 3.6.3.31
   H2O [cytosol] + ATP [cytosol] + Putrescine [extracellular space] → H+ [cytosol] + ADP [cytosol] + Phosphate [cytosol] + Putrescine [cytosol]
   Genes: OCPOBL_04110 or OCPOBL_28795

41. carboxyspermidine:NADP+ oxidoreductase, EC 1.5.1.-, 1.5.1.43
   H+ + NADPH + Putrescine + L-Aspartate4-semialdehyde ⇌ H2O + NADP + (2S)-2-amino-5-[(3-aminopropyl)amino]pentanoate  (cytosol)

42. carboxyspermidine carboxy-lyase (spermidine-forming), EC 4.1.1.-, 4.1.1.96
   H+ + (2S)-2-amino-5-[(3-aminopropyl)amino]pentanoate → CO2 + Spermidine  (cytosol)

43. nonpolar-amino-acid-transporting ATPase, EC 3.6.3.22
   H2O [cytosol] + ATP [cytosol] + L-Proline [extracellular space] → H+ [cytosol] + ADP [cytosol] + Phosphate [cytosol] + L-Proline [cytosol]
   Genes: OCPOBL_03790 or OCPOBL_04110 or OCPOBL_04725 or OCPOBL_28195 or OCPOBL_28795

44. Na+/Proline-L symporter
   L-Proline [extracellular space] + Na+ [extracellular space] ⇌ L-Proline [cytosol] + Na+ [cytosol]
   Genes: OCPOBL_23720 or OCPOBL_28285

45. L-proline transport in via proton symport
   L-Proline [extracellular space] + H+ [extracellular space] ⇌ H+ [cytosol] + L-Proline [cytosol]
   Genes: OCPOBL_23720 or OCPOBL_28285

46. transport of l-proline [extraorganism-cytosol](secondary symport)
   H+ [extracellular space] + L-Proline [periplasm] ⇌ H+ [cytosol] + L-Proline [cytosol]
   Genes: OCPOBL_23720 or OCPOBL_28285

47. D-xylose transport via ABC system
   H2O [cytosol] + ATP [cytosol] + Xylose [extracellular space] → H+ [cytosol] + ADP [cytosol] + Phosphate [cytosol] + Xylose [cytosol]
   Genes: OCPOBL_00525 or OCPOBL_01095 or OCPOBL_16585 or OCPOBL_25915

48. D-xylose transport in via proton symport
   Xylose [extracellular space] + H+ [extracellular space] ⇌ H+ [cytosol] + Xylose [cytosol]
   Genes: OCPOBL_27175

49. nonpolar-amino-acid-transporting ATPase, EC 3.6.3.22
   H2O [cytosol] + ATP [cytosol] + L-Valine [extracellular space] → H+ [cytosol] + ADP [cytosol] + Phosphate [cytosol] + L-Valine [cytosol]
   Genes: OCPOBL_03790 or OCPOBL_16820

50. ATP phosphohydrolase (polar-amino-acid-importing), EC 3.6.3.21
   H2O [cytosol] + ATP [cytosol] + L-Threonine [extracellular space] → H+ [cytosol] + ADP [cytosol] + Phosphate [cytosol] + L-Threonine [cytosol]
   Genes: OCPOBL_03790 or OCPOBL_16820

51. ATP phosphohydrolase (taurine-importing), EC 3.6.3.36, 3.A.1.17.-
   H2O [cytosol] + ATP [cytosol] + Taurine [extracellular space] → H+ [cytosol] + ADP [cytosol] + Phosphate [cytosol] + Taurine [cytosol]
   Genes: OCPOBL_06980 or OCPOBL_11000

52. Taurine transport via proton symport
   Taurine [extracellular space] + H+ [extracellular space] ⇌ H+ [cytosol] + Taurine [cytosol]
   Genes: OCPOBL_06660 or OCPOBL_26925

53. spermidine transport via ABC system, EC 3.6.3.31
   H2O [cytosol] + ATP [cytosol] + Spermidine [extracellular space] → H+ [cytosol] + ADP [cytosol] + Phosphate [cytosol] + Spermidine [cytosol]
   Genes: OCPOBL_04110 or OCPOBL_28795

54. thiosulfate transport via ABC system, EC 3.6.3.25, 7.3.2.d
   H2O [cytosol] + ATP [cytosol] + H2S2O3 [extracellular space] → H+ [cytosol] + ADP [cytosol] + Phosphate [cytosol] + H2S2O3 [cytosol]
   Genes: OCPOBL_28795

55. thiamine transport via ABC system, EC 7.6.2.p
   H2O [cytosol] + ATP [cytosol] + Thiamin [extracellular space] → H+ [cytosol] + ADP [cytosol] + Phosphate [cytosol] + Thiamin [cytosol]
   Genes: OCPOBL_04110 or OCPOBL_11000 or OCPOBL_19875

56. Thiamine transporter
   Thiamin [extracellular space] + H+ [extracellular space] ⇌ H+ [cytosol] + Thiamin [cytosol]
   Genes: OCPOBL_03220 or OCPOBL_11165

57. ATP:thiamine diphosphotransferase, EC 2.7.6.2
   ATP + Thiamin → H+ + TPP + AMP  (cytosol)

58. nonpolar-amino-acid-transporting ATPase, EC 3.6.3.22
   H2O [cytosol] + ATP [cytosol] + L-Isoleucine [extracellular space] → H+ [cytosol] + ADP [cytosol] + Phosphate [cytosol] + L-Isoleucine [cytosol]
   Genes: OCPOBL_16820

59. Glycine betaine transport via ABC system, EC 3.A.1.12.-
   H2O [cytosol] + ATP [cytosol] + BET [extracellular space] → H+ [cytosol] + ADP [cytosol] + Phosphate [cytosol] + BET [cytosol]
   Genes: OCPOBL_04110 or OCPOBL_04725 or OCPOBL_28195 or OCPOBL_28795

60. Glycine betaine transport via proton symport, reversible, EC 2.A.1.6.-
   BET [extracellular space] + H+ [extracellular space] ⇌ H+ [cytosol] + BET [cytosol]
   Genes: OCPOBL_26070 or OCPOBL_28285

61. transport of betaine [extraorganism-cytosol](secondary symport)
   H+ [extracellular space] + BET [periplasm] ⇌ H+ [cytosol] + BET [cytosol]
   Genes: OCPOBL_26070 or OCPOBL_28285

62. ATP phosphohydrolase (ferric-ion-transporting), EC 3.6.3.30, 7.2.2.e
   H2O [cytosol] + ATP [cytosol] + fe3 [extracellular space] → H+ [cytosol] + ADP [cytosol] + Phosphate [cytosol] + fe3 [cytosol]
   Genes: OCPOBL_00865 or OCPOBL_04045 or OCPOBL_04110 or OCPOBL_06210 or OCPOBL_15060 or OCPOBL_16585 or OCPOBL_17075 or OCPOBL_23135 or OCPOBL_23140 or OCPOBL_28355 or OCPOBL_28365 or OCPOBL_28795

63. Uracil permease, EC 2.A.40.-.-
   H+ [extracellular space] + Uracil [extracellular space] ⇌ H+ [cytosol] + Uracil [cytosol]
   Genes: OCPOBL_12735

64. transport of uracil [extraorganism-cytosol](secondary symport)
   H+ [extracellular space] + Uracil [periplasm] ⇌ H+ [cytosol] + Uracil [cytosol]
   Genes: OCPOBL_12735

65. Transport of cytidine, extracellular
   H+ [extracellular space] + Cytidine [extracellular space] ⇌ H+ [cytosol] + Cytidine [cytosol]
   Genes: OCPOBL_01095

66. cytidine transport in via sodium symport
   Cytidine [extracellular space] + Na+ [extracellular space] ⇌ Cytidine [cytosol] + Na+ [cytosol]
   Genes: OCPOBL_01095

67. Xanthine ion-coupled transport, EC 2.A.40.-.-
   H+ [extracellular space] + XAN [extracellular space] ⇌ H+ [cytosol] + XAN [cytosol]
   Genes: OCPOBL_14285 or OCPOBL_18705

68. transport of xanthine [extraorganism-cytosol](secondary symport)
   H+ [extracellular space] + XAN [periplasm] ⇌ H+ [cytosol] + XAN [cytosol]
   Genes: OCPOBL_14285 or OCPOBL_18705

69. Guanosine ion-coupled transport
   H+ [extracellular space] + Guanosine [extracellular space] ⇌ H+ [cytosol] + Guanosine [cytosol]
   Genes: OCPOBL_20405

70. transport of guanosine [extraorganism-cytosol](secondary symport)
   H+ [extracellular space] + Guanosine [periplasm] ⇌ H+ [cytosol] + Guanosine [cytosol]
   Genes: OCPOBL_20405

71. Na+/malate symporter
   L-Malate [extracellular space] + 2 Na+ [extracellular space] ⇌ L-Malate [cytosol] + 2 Na+ [cytosol]
   Genes: OCPOBL_03245 or OCPOBL_26890 or OCPOBL_26925

72. Maltose permease MAL31, EC 2.A.56.-.-
   2 H+ [extracellular space] + L-Malate [extracellular space] ⇌ 2 H+ [cytosol] + L-Malate [cytosol]
   Genes: OCPOBL_03245 or OCPOBL_26890 or OCPOBL_26925

73. transport of malate [extraorganism-cytosol](secondary symport) TDT family
   H+ [extracellular space] + L-Malate [periplasm] ⇌ H+ [cytosol] + L-Malate [cytosol]
   Genes: OCPOBL_03245 or OCPOBL_26890 or OCPOBL_26925

74. phosphate Na+ symporter
   Phosphate [extracellular space] + 2 Na+ [extracellular space] ⇌ Phosphate [cytosol] + 2 Na+ [cytosol]

75. Transport of citrate, extracellular, EC 2.A.1.6.-
   3 H+ [extracellular space] + Citrate [extracellular space] ⇌ 3 H+ [cytosol] + Citrate [cytosol]
   Genes: OCPOBL_04400 or OCPOBL_10885

76. transport of citrate [extraorganism-cytosol](secondary symport)
   H+ [extracellular space] + Citrate [periplasm] ⇌ H+ [cytosol] + Citrate [cytosol]
   Genes: OCPOBL_04400 or OCPOBL_10885

77. Alanine-Sodium symporter
   Na+ [extracellular space] + L-Alanine [extracellular space] ⇌ L-Alanine [cytosol] + Na+ [cytosol]
   Genes: OCPOBL_01045 or OCPOBL_06085 or OCPOBL_15090 or OCPOBL_24315

78. L-alanine transport in via proton symport
   H+ [extracellular space] + L-Alanine [extracellular space] ⇌ H+ [cytosol] + L-Alanine [cytosol]
   Genes: OCPOBL_01045 or OCPOBL_06085 or OCPOBL_15090 or OCPOBL_24315

79. Biotin ABC transporter
   H2O [cytosol] + ATP [cytosol] + BIOT [extracellular space] → H+ [cytosol] + ADP [cytosol] + Phosphate [cytosol] + BIOT [cytosol]
   Genes: OCPOBL_12170

80. Inorganic phosphate transporter, EC 2.A.20.-.-
   Phosphate [extracellular space] + 2 H+ [extracellular space] ⇌ 2 H+ [cytosol] + Phosphate [cytosol]

81. INSt2r
   H+ [extracellular space] + Inosine [extracellular space] ⇌ H+ [cytosol] + Inosine [cytosol]
   Genes: OCPOBL_01095

82. transport of inosine [extraorganism-cytosol](secondary symport)
   H+ [extracellular space] + Inosine [periplasm] ⇌ H+ [cytosol] + Inosine [cytosol]
   Genes: OCPOBL_01095

83. ADNt2r
   H+ [extracellular space] + Adenosine [extracellular space] ⇌ H+ [cytosol] + Adenosine [cytosol]
   Genes: OCPOBL_01095

84. transport of adenosine [extraorganism-cytosol](secondary symport)
   H+ [extracellular space] + Adenosine [periplasm] ⇌ H+ [cytosol] + Adenosine [cytosol]
   Genes: OCPOBL_01095

85. S-Adenosyl-L-homocysteine hydrolase, EC 3.3.1.1
   H2O + S-Adenosyl-homocysteine ⇌ Homocysteine + Adenosine  (cytosol)

86. Ammonia transport via diffusion
   NH3 [extracellular space] ⇌ NH3 [cytosol]
   Genes: OCPOBL_18955

87. pyruvate reversible transport via proton symport
   H+ [extracellular space] + Pyruvate [extracellular space] ⇌ Pyruvate [cytosol] + H+ [cytosol]
   Genes: OCPOBL_21555 or OCPOBL_21640

88. 2-dehydro-3-deoxy-L-pentonate glycolaldehyde-lyase (pyruvate-forming), EC 4.1.2.18, 4.1.2.28
   2-Dehydro-3-deoxy-L-pentonate ⇌ Pyruvate + Glycolaldehyde  (cytosol)

89. N-acetylneuraminate proton symport
   H+ [extracellular space] + Neu5Ac [extracellular space] ⇌ H+ [cytosol] + Neu5Ac [cytosol]
   Genes: OCPOBL_19810

90. acetate reversible transport via proton symport, EC 2.A.1.13.-
   H+ [extracellular space] + Acetate [extracellular space] ⇌ H+ [cytosol] + Acetate [cytosol]
   Genes: OCPOBL_26925

91. Na+/Acetate symport (periplasm)
   Na+ [extracellular space] + Acetate [extracellular space] ⇌ Acetate [cytosol] + Na+ [cytosol]
   Genes: OCPOBL_26925

92. cellobiose transport via PEP:Pyr PTS
   Phosphoenolpyruvate [cytosol] + CELB [extracellular space] → Pyruvate [cytosol] + cellobiose 6-phoshate [cytosol]
   Genes: OCPOBL_11040

93. D-fructose transport via PEP:Pyr PTS
   Phosphoenolpyruvate [cytosol] + D-Fructose [extracellular space] → Pyruvate [cytosol] + D-fructose-1-phosphate [cytosol]
   Genes: OCPOBL_17670 or OCPOBL_17680

94. Proline-specific permease
   H+ [extracellular space] + GABA [extracellular space] ⇌ H+ [cytosol] + GABA [cytosol]
   Genes: OCPOBL_25650 or OCPOBL_26070

95. transport of 4-aminobutyrate [extraorganism-cytosol](secondary symport)
   H+ [extracellular space] + GABA [periplasm] ⇌ H+ [cytosol] + GABA [cytosol]
   Genes: OCPOBL_25650 or OCPOBL_26070

96. D-glucosamine transport via PEP:Pyr PTS
   Phosphoenolpyruvate [cytosol] + GLUM [extracellular space] → Pyruvate [cytosol] + D-Glucosamine phosphate [cytosol]
   Genes: OCPOBL_11040

97. Acetyl-CoA:D-glucosamine-6-phosphate N-acetyltransferase, EC 2.3.1.4
   Acetyl-CoA + D-Glucosamine phosphate → H+ + CoA + N-Acetyl-D-glucosamine 6-phosphate  (cytosol)

98. gamma-butyrobetaine transport in via ABC system
   H2O [cytosol] + ATP [cytosol] + gamma-butyrobetaine [extracellular space] → H+ [cytosol] + ADP [cytosol] + Phosphate [cytosol] + gamma-butyrobetaine [cytosol]
   Genes: OCPOBL_28285

99. D-gluconate transport via proton symport, reversible
   H+ [extracellular space] + GLCN [extracellular space] ⇌ H+ [cytosol] + GLCN [cytosol]
   Genes: OCPOBL_03245 or OCPOBL_18325

100. D-glucose transport in via proton symport
   D-Glucose [extracellular space] + H+ [extracellular space] → H+ [cytosol] + D-Glucose [cytosol]
   Genes: OCPOBL_19810

101. glycine transport in/out via proton symport, EC 2.A.3.1.-
   Glycine [extracellular space] + H+ [extracellular space] ⇌ H+ [cytosol] + Glycine [cytosol]
   Genes: OCPOBL_01045 or OCPOBL_06085 or OCPOBL_26070 or OCPOBL_28285

102. glycine transport in via sodium symport (periplasm)
   Glycine [extracellular space] + Na+ [extracellular space] ⇌ Glycine [cytosol] + Na+ [cytosol]
   Genes: OCPOBL_01045 or OCPOBL_06085 or OCPOBL_26070 or OCPOBL_28285

103. Succinyl-CoA:glycine C-succinyl-transferase(decarboxylating), EC 2.3.1.37
   H+ + Succinyl-CoA + Glycine → CO2 + 5-Aminolevulinate + CoA  (cytosol)

104. Myo-inositol transporter 1
   H+ [extracellular space] + L-Inositol [extracellular space] ⇌ H+ [cytosol] + L-Inositol [cytosol]
   Genes: OCPOBL_19810

105. Na+/myo-inositol symporter (periplasm)
   Na+ [extracellular space] + L-Inositol [extracellular space] ⇌ L-Inositol [cytosol] + Na+ [cytosol]
   Genes: OCPOBL_19810

106. potassium irreversible transport via proton symporter, EC 2.A.37.-.-
   H+ [cytosol] + K+ [extracellular space] ⇌ H+ [extracellular space] + K+ [cytosol]
   Genes: OCPOBL_04770 or OCPOBL_11080 or OCPOBL_13935 or OCPOBL_14590 or OCPOBL_20375 or OCPOBL_26925 or OCPOBL_28285

107. mannitol transport via PEP:Pyr PTS
   Phosphoenolpyruvate [cytosol] + D-Mannitol [extracellular space] → Pyruvate [cytosol] + D-mannitol-1-phosphate [cytosol]
   Genes: OCPOBL_17680

108. Na(+)-transporting ATPase, EC 3.6.3.7, 7.2.2.1, 7.2.2.3
   H2O [cytosol] + ATP [cytosol] + Na+ [cytosol] → H+ [cytosol] + ADP [cytosol] + Phosphate [cytosol] + Na+ [extracellular space]
   Genes: OCPOBL_03660 or OCPOBL_06160 or OCPOBL_06165 or OCPOBL_06230 or OCPOBL_09845 or OCPOBL_16515 or OCPOBL_17935 or OCPOBL_21770 or OCPOBL_25865 or OCPOBL_28795

109. propionate transp or t in via proton symp or t, EC 2.A.20.-.-
   H+ [extracellular space] + Propionate [extracellular space] ⇌ H+ [cytosol] + Propionate [cytosol]
   Genes: OCPOBL_18325

110. Na+/Propionate symporter (periplasm)
   Na+ [extracellular space] + Propionate [extracellular space] ⇌ Propionate [cytosol] + Na+ [cytosol]
   Genes: OCPOBL_18325

111. diphosphate transport in via ABC system
   H2O [cytosol] + ATP [cytosol] + PPi [extracellular space] → H+ [cytosol] + ADP [cytosol] + Phosphate [cytosol] + PPi [cytosol]
   Genes: OCPOBL_03660

112. Raffinose transport in via proton symport
   H+ [extracellular space] + Melitose [extracellular space] ⇌ H+ [cytosol] + Melitose [cytosol]
   Genes: OCPOBL_00570

113. L-rhamnose transport via proton symport
   H+ [extracellular space] + L-Rhamnose [extracellular space] ⇌ H+ [cytosol] + L-Rhamnose [cytosol]
   Genes: OCPOBL_28170

114. L-tryptophan transport in via proton symport, EC 2.A.3.1.-
   H+ [extracellular space] + L-Tryptophan [extracellular space] ⇌ H+ [cytosol] + L-Tryptophan [cytosol]
   Genes: OCPOBL_26070

115. Xanthosine transport via proton symport
   H+ [extracellular space] + Xanthosine [extracellular space] ⇌ H+ [cytosol] + Xanthosine [cytosol]
   Genes: OCPOBL_01095

116. 2-dehydro-3-deoxy-D-gluconate transport via proton symport, reversible
   H+ [extracellular space] + 2-keto-3-deoxygluconate [extracellular space] ⇌ H+ [cytosol] + 2-keto-3-deoxygluconate [cytosol]
   Genes: OCPOBL_13290

117. Butyrate transport via proton symport, reversible
   H+ [extracellular space] + Butyrate [extracellular space] ⇌ H+ [cytosol] + Butyrate [cytosol]
   Genes: OCPOBL_18325

118. L-fucose transport via proton symport
   H+ [extracellular space] + L-Fucose [extracellular space] ⇌ H+ [cytosol] + L-Fucose [cytosol]
   Genes: OCPOBL_16585

119. L-alanine transport via ABC system (periplasm), EC 3.6.3.22
   H2O [cytosol] + ATP [cytosol] + L-Alanine [extracellular space] → H+ [cytosol] + ADP [cytosol] + Phosphate [cytosol] + L-Alanine [cytosol]
   Genes: OCPOBL_03790 or OCPOBL_11170 or OCPOBL_11175 or OCPOBL_16820 or OCPOBL_28795

120. Chloride/proton antiport
   H+ [cytosol] + 2 Cl- [extracellular space] ⇌ H+ [extracellular space] + 2 Cl- [cytosol]
   Genes: OCPOBL_03220 or OCPOBL_04400 or OCPOBL_06465 or OCPOBL_10885 or OCPOBL_11165 or OCPOBL_16460 or OCPOBL_26070

121. L-carnitine outward transport (H+ antiport)
   H+ [extracellular space] + Carnitine [extracellular space] ⇌ H+ [cytosol] + Carnitine [cytosol]
   Genes: OCPOBL_28285

122. transport of l-carnitine [extraorganism-cytosol](secondary symport)
   H+ [extracellular space] + Carnitine [periplasm] ⇌ H+ [cytosol] + Carnitine [cytosol]
   Genes: OCPOBL_28285

123. Cyanate transport via proton symport (periplasm)
   H+ [extracellular space] + Cyanate [extracellular space] ⇌ H+ [cytosol] + Cyanate [cytosol]
   Genes: OCPOBL_18190

124. deoxyguanosine transport in via proton symport (periplasm)
   H+ [extracellular space] + Deoxyguanosine [extracellular space] ⇌ H+ [cytosol] + Deoxyguanosine [cytosol]
   Genes: OCPOBL_01095

125. D-lactate transport via proton symport (periplasm)
   H+ [extracellular space] + D-Lactate [extracellular space] ⇌ H+ [cytosol] + D-Lactate [cytosol]
   Genes: OCPOBL_26890

126. transport of d-lactate [extraorganism-cytosol](secondary symport)
   H+ [extracellular space] + D-Lactate [periplasm] ⇌ H+ [cytosol] + D-Lactate [cytosol]
   Genes: OCPOBL_26890

127. Fructose transport via PEP:Pyr PTS (f6p generating) (periplasm)
   Phosphoenolpyruvate [cytosol] + D-Fructose [extracellular space] → Pyruvate [cytosol] + D-fructose-6-phosphate [cytosol]
   Genes: OCPOBL_17670 or OCPOBL_17680

128. D-Fructose 6-phosphate:D-glyceraldehyde-3-phosphate glycolaldehyde transferase, EC 2.2.1.1
   D-fructose-6-phosphate + Glyceraldehyde3-phosphate ⇌ D-Xylulose5-phosphate + D-Erythrose4-phosphate  (cytosol)

129. D-Ribulose-5-phosphate 3-epimerase, EC 5.1.3.1
   D-Ribulose5-phosphate ⇌ D-Xylulose5-phosphate  (cytosol)

130. Sedoheptulose-7-phosphate:D-glyceraldehyde-3-phosphate glycolaldehyde transferase, EC 2.2.1.1
   Glyceraldehyde3-phosphate + Sedoheptulose7-phosphate ⇌ D-Xylulose5-phosphate + alpha-D-Ribose 5-phosphate  (cytosol)

131. ATP:D-ribose-5-phosphate diphosphotransferase, EC 2.7.6.1
   ATP + alpha-D-Ribose 5-phosphate → H+ + AMP + PRPP  (cytosol)

132. Orotidine-5'-phosphate:diphosphate phospho-alpha-D-ribosyl-transferase, EC 2.4.2.10
   PRPP + Orotate → H+ + PPi + Orotidylic acid  (cytosol)

133. orotidine-5'-phosphate carboxy-lyase (UMP-forming), EC 4.1.1.23
   H+ + Orotidylic acid → CO2 + UMP  (cytosol)

134. D-ribose-5-phosphate aldose-ketose-isomerase, EC 5.3.1.6
   alpha-D-Ribose 5-phosphate ⇌ D-Ribulose5-phosphate  (cytosol)

135. D-ribulose 5-phosphate formate-lyase (L-3,4-dihydroxybutan-2-one 4-phosphate-forming), EC 4.1.99.12
   D-Ribulose5-phosphate → H+ + Formate + 3-4-dihydroxy-2-butanone4-phosphate  (cytosol)

136. formate transport in via proton symport
   H+ [extracellular space] + Formate [extracellular space] ⇌ H+ [cytosol] + Formate [cytosol]
   Genes: OCPOBL_04305

137. formate transport out via proton antiport
   Formate [cytosol] + H+ [extracellular space] → H+ [cytosol] + Formate [extracellular space]
   Genes: OCPOBL_04305

138. oxalate formate antiporter
   Formate [cytosol] + H+ [extracellular space] + Oxalate [extracellular space] ⇌ H+ [cytosol] + Oxalate [cytosol] + Formate [extracellular space]
   Genes: OCPOBL_04305

139. 5-amino-6-(D-ribitylamino)uracil butanedionetransferase, EC 2.5.1.78
   4--1-D-Ribitylamino-5-aminouracil + 3-4-dihydroxy-2-butanone4-phosphate ⇌ H+ + 2 H2O + Phosphate + 6-7-Dimethyl-8--1-D-ribityllumazine  (cytosol)

140. 6,7-Dimethyl-8-(1-D-ribityl)lumazine:6,7-dimethyl-8-(1-D-ribityl)lumazine 2,3-butanediyltransferase, EC 2.5.1.9
   H+ + 2 6-7-Dimethyl-8--1-D-ribityllumazine → Riboflavin + 4--1-D-Ribitylamino-5-aminouracil  (cytosol)

141. ATP:riboflavin 5'-phosphotransferase, EC 2.7.1.26
   ATP + Riboflavin → H+ + ADP + FMN  (cytosol)

142. ATP:FMN adenylyltransferase, EC 2.7.7.2
   ATP + FMN ⇌ PPi + FAD  (cytosol)

143. Phosphoenolpyruvate:D-erythrose-4-phosphate C-(1-carboxyvinyl)transferase (phosphate hydrolysing, 2-carboxy-2-oxoethyl-forming), EC 2.5.1.54, 4.1.2.15
   H2O + Phosphoenolpyruvate + D-Erythrose4-phosphate → Phosphate + DAHP  (cytosol)

144. D-galactonate transport via proton symport (periplasm)
   H+ [extracellular space] + D-Galactonate [extracellular space] ⇌ H+ [cytosol] + D-Galactonate [cytosol]
   Genes: OCPOBL_03245

145. Mercury (Hg+2) ABC transporter (periplasm)
   H2O [cytosol] + ATP [cytosol] + Hg2+ [cytosol] → H+ [cytosol] + ADP [cytosol] + Phosphate [cytosol] + Hg2+ [extracellular space]
   Genes: OCPOBL_13920 or OCPOBL_17085

146. K(+)-importing ATPase, EC 3.6.3.10, 3.6.3.12, 7.2.2.d
   H2O [cytosol] + ATP [cytosol] + K+ [extracellular space] → H+ [cytosol] + ADP [cytosol] + Phosphate [cytosol] + K+ [cytosol]
   Genes: OCPOBL_14135 or OCPOBL_17935 or OCPOBL_21770 or OCPOBL_26625

147. maltotetraose transport via ABC system (periplasm), EC 3.6.3.18, 7.5.2.1
   H2O [cytosol] + ATP [cytosol] + Maltotetraose [extracellular space] → H+ [cytosol] + ADP [cytosol] + Phosphate [cytosol] + Maltotetraose [cytosol]
   Genes: OCPOBL_16585

148. Mg2+-importing ATPase, EC 3.6.3.2, 7.2.2.m
   H2O [cytosol] + ATP [cytosol] + Mg [extracellular space] → H+ [cytosol] + ADP [cytosol] + Phosphate [cytosol] + Mg [cytosol]
   Genes: OCPOBL_17935 or OCPOBL_21770 or OCPOBL_26625

149. maltose transport in via proton symport
   Maltose [extracellular space] + H+ [extracellular space] ⇌ H+ [cytosol] + Maltose [cytosol]
   Genes: OCPOBL_02305 or OCPOBL_04110 or OCPOBL_09780 or OCPOBL_10250 or OCPOBL_16585 or OCPOBL_20000

150. Lead (Pb+2) ABC transporter
   H2O [cytosol] + ATP [cytosol] + Pb [cytosol] → H+ [cytosol] + ADP [cytosol] + Phosphate [cytosol] + Pb [extracellular space]
   Genes: OCPOBL_13920 or OCPOBL_17075 or OCPOBL_17085

151. H+/K+ gastric/non-gastric P-ATPase and ABC ATPase
   H2O [cytosol] + ATP [cytosol] + K+ [extracellular space] → ADP [cytosol] + Phosphate [cytosol] + H+ [extracellular space] + K+ [cytosol]
   Genes: OCPOBL_14135 or OCPOBL_17935 or OCPOBL_21770 or OCPOBL_26625

152. Na+/K+-exchanging ATPase
   H2O [cytosol] + ATP [cytosol] + Na+ [cytosol] + K+ [extracellular space] → H+ [cytosol] + ADP [cytosol] + Phosphate [cytosol] + Na+ [extracellular space] + K+ [cytosol]
   Genes: OCPOBL_14135 or OCPOBL_17935 or OCPOBL_21770 or OCPOBL_26625

153. potassium sodium antiporter
   Na+ [extracellular space] + K+ [cytosol] ⇌ Na+ [cytosol] + K+ [extracellular space]
   Genes: OCPOBL_04770 or OCPOBL_11080 or OCPOBL_13935 or OCPOBL_14590 or OCPOBL_20375 or OCPOBL_26925 or OCPOBL_28285

154. L-arabinose transport via ABC system
   H2O [cytosol] + ATP [cytosol] + D-Arabinose [extracellular space] → H+ [cytosol] + ADP [cytosol] + Phosphate [cytosol] + D-Arabinose [cytosol]
   Genes: OCPOBL_00525 or OCPOBL_01095 or OCPOBL_16585 or OCPOBL_25915

155. D-Arabinose transport via proton symport
   H+ [extracellular space] + D-Arabinose [extracellular space] ⇌ H+ [cytosol] + D-Arabinose [cytosol]
   Genes: OCPOBL_19810

156. CoA transporter
   CoA [extracellular space] ⇌ CoA [cytosol]

157. ATP phosphohydrolase (polar-amino-acid-importing), EC 3.6.3.21
   H2O [cytosol] + ATP [cytosol] + Glycine [extracellular space] → H+ [cytosol] + ADP [cytosol] + Phosphate [cytosol] + Glycine [cytosol]
   Genes: OCPOBL_04110 or OCPOBL_04725 or OCPOBL_28795

158. ATP phosphohydrolase (polar-amino-acid-importing), EC 3.6.3.21
   H2O [cytosol] + ATP [cytosol] + L-Serine [extracellular space] → H+ [cytosol] + ADP [cytosol] + Phosphate [cytosol] + L-Serine [cytosol]
   Genes: OCPOBL_03790 or OCPOBL_16820

159. Phosphatidylserine syntase (n-C18:0), EC 2.7.8.8
   L-Serine + CDP-1,2-dioctadecanoylglycerol → 2 H+ + CMP + phosphatidylserine dioctadecanoyl  (cytosol)

160. Phosphatidylserine decarboxylase (n-C18:0), EC 4.1.1.65
   2 H+ + phosphatidylserine dioctadecanoyl → CO2 + phosphatidylethanolamine dioctadecanoyl  (cytosol)

161. isoheptadecanoyl-CDPdiacylglycerol-serine O-phosphatidyltransferase, EC 2.7.8.8
   L-Serine + CDP-1,2-diisoheptadecanoylglycerol → 2 H+ + CMP + Diisoheptadecanoylphosphatidylserine  (cytosol)

162. isoheptadecanoyl-phosphatidylserine decarboxylase, EC 4.1.1.65
   2 H+ + Diisoheptadecanoylphosphatidylserine ⇌ CO2 + Diisoheptadecanoylphosphatidylethanolamine  (cytosol)

163. anteisoheptadecanoyl-CDPdiacylglycerol-serine O-phosphatidyltransferase, EC 2.7.8.8
   L-Serine + CDP-1,2-dianteisoheptadecanoylglycerol → 2 H+ + CMP + Dianteisoheptadecanoylphosphatidylserine  (cytosol)

164. anteisoheptadecanoyl-phosphatidylserine decarboxylase, EC 4.1.1.65
   2 H+ + Dianteisoheptadecanoylphosphatidylserine ⇌ CO2 + Dianteisoheptadecanoylphosphatidylethanolamine  (cytosol)

165. rxn11140
   H2O [cytosol] + ATP [cytosol] + Maltodextrin [extracellular space] → H+ [cytosol] + ADP [cytosol] + Phosphate [cytosol] + Maltodextrin [cytosol]
   Genes: OCPOBL_02305 or OCPOBL_04110 or OCPOBL_16585

166. ammonia transporter
   H+ [extracellular space] + NH3 [extracellular space] → H+ [cytosol] + NH3 [cytosol]
   Genes: OCPOBL_18955

167. phosphate ABC transporter permease protein
   3 H+ [cytosol] + PPi [cytosol] → 3 H+ [extracellular space] + PPi [extracellular space]
   Genes: OCPOBL_03660

168. transport of lactate [extraorganism-cytosol](secondary symport)
   H+ [extracellular space] + L-Lactate [periplasm] ⇌ H+ [cytosol] + L-Lactate [cytosol]
   Genes: OCPOBL_26890

169. L-lactate reversible transport via proton symport
   H+ [extracellular space] + L-Lactate [extracellular space] ⇌ H+ [cytosol] + L-Lactate [cytosol]
   Genes: OCPOBL_26890

170. L-lactate transport out via proton antiport
   L-Lactate [cytosol] + H+ [extracellular space] → H+ [cytosol] + L-Lactate [extracellular space]
   Genes: OCPOBL_26890

171. transport of fumarate [extraorganism-cytosol](secondary symport)
   H+ [extracellular space] + Fumarate [periplasm] ⇌ H+ [cytosol] + Fumarate [cytosol]
   Genes: OCPOBL_03245 or OCPOBL_26925

172. Transport of dicarboxylates, extracellular, EC 2.A.56.-.-
   2 H+ [extracellular space] + Fumarate [extracellular space] ⇌ 2 H+ [cytosol] + Fumarate [cytosol]
   Genes: OCPOBL_03245 or OCPOBL_26925

173. FUMt3
   Fumarate [cytosol] + H+ [extracellular space] → H+ [cytosol] + Fumarate [extracellular space]
   Genes: OCPOBL_03245 or OCPOBL_26925

174. N6-(1,2-dicarboxyethyl)AMP AMP-lyase (fumarate-forming), EC 4.3.2.2
   Adenylosuccinate ⇌ AMP + Fumarate  (cytosol)

175. 1-(5'-Phosphoribosyl)-5-amino-4-(N-succinocarboxamide)-imidazole AMP-lyase, EC 4.3.2.2
   SAICAR ⇌ H+ + Fumarate + AICAR  (cytosol)

176. 10-Formyltetrahydrofolate:5'-phosphoribosyl-5-amino-4-imidazolecarboxamide formyltransferase, EC 2.1.2.3
   10-Formyltetrahydrofolate + AICAR ⇌ Tetrahydrofolate + FAICAR  (cytosol)

177. 5,6,7,8-Tetrahydrofolate:NAD+ oxidoreductase, EC 1.5.1.3
   NAD + Tetrahydrofolate ⇌ H+ + NADH + Dihydrofolate  (cytosol)

178. 5,10-Methylenetetrahydrofolate:3-methyl-2-oxobutanoate hydroxymethyltransferase, EC 2.1.2.11
   H2O + 5-10-Methylenetetrahydrofolate + 3-Methyl-2-oxobutanoate ⇌ Tetrahydrofolate + 2-Dehydropantoate  (cytosol)

179. (R)-Pantoate:NADP+ 2-oxidoreductase, EC 1.1.1.169
   NADP + Pantoate ⇌ H+ + NADPH + 2-Dehydropantoate  (cytosol)

180. IMP 1,2-hydrolase (decyclizing), EC 2.1.2.3, 3.5.4.10
   H2O + IMP ⇌ FAICAR  (cytosol)

181. transport of no3- [extraorganism-cytosol](secondary symport)
   H+ [extracellular space] + Nitrate [periplasm] ⇌ H+ [cytosol] + Nitrate [cytosol]
   Genes: OCPOBL_12805

182. nitrate transport in via proton symport
   Nitrate [extracellular space] + H+ [extracellular space] ⇌ H+ [cytosol] + Nitrate [cytosol]
   Genes: OCPOBL_12805